Energy Metabolism in an organism or community that the file does not name
Subsystem of lane122s000606_bin.1.o (franciscozorrilla/soil_auxo), a genome-scale metabolic model of an organism or community that the file does not name. It holds 4 reactions and 4 genes.
The model file names no subsystems; reactions are grouped by the subsystem or pathway that their identifiers have in BiGG, VMH, KEGG or MetaCyc, so a group may be only a fragment of its pathway.

- 2 Ferrocytochrome C [cytosol] + 4 H+ [cytosol] + 0.5 O2 [cytosol] → 2 Ferricytochrome c [cytosol] + H2O [cytosol] + 2 H+ [periplasm]. Cytochrome-c oxidase (2 protons translocated) periplasm (EC 1.9.3.1), encoded by k141_212926_flag_1_multi_2_8943_len_2865_5. MetaNetX MNXR138189.
- Ferricytochrome c + Ferrocytochrome c C42H53FeN8O6S2 ⇌ Ferricytochrome b + Ferrocytochrome C in the cytosol. Cytochrome b Cytochrome c electron transfer, encoded by k141_102026_flag_1_multi_4_0000_len_5983_10. MetaNetX MNXR138199.
- 2 Ferricytochrome b [cytosol] + Menaquinol 8 [cytosol] → 2 Ferrocytochrome c C42H53FeN8O6S2 [cytosol] + 2 H+ [periplasm] + Menaquinone 8 [cytosol]. Cytochrome b Menaquinone oxidoreductase, no gene assigned. MetaNetX MNXR97034.
- 2 Ferricytochrome c [cytosol] + H+ [cytosol] + Menaquinol 8 [cytosol] → 2 Ferrocytochrome C [cytosol] + 3 H+ [periplasm] + Menaquinone 8 [cytosol]. Menaquinone cytochrome oxidoreductase (periplasmic) 3 proton translocated / 2e-, encoded by k141_333107_flag_1_multi_3_0000_len_7007_3 and k141_333107_flag_1_multi_3_0000_len_7007_4. MetaNetX MNXR138201.

Genes: k141_212926_flag_1_multi_2_8943_len_2865_5, k141_102026_flag_1_multi_4_0000_len_5983_10, k141_333107_flag_1_multi_3_0000_len_7007_3, k141_333107_flag_1_multi_3_0000_len_7007_4